# Cardiolipin Biosynthesis CL(8:0/15:0/18:2(9Z,11Z)/a-21:0) (SMP0677965)

Organism: Rattus norvegicus
Category: Metabolite Pathway / Metabolic
Propagated by homology from SMP0231738

## Summary
Cardiolipin (CL) is an important component of the inner mitochondrial membrane where it constitutes about 20% of the total lipid composition. It is essential for the optimal function of numerous enzymes that are involved in mitochondrial energy metabolism (Wikipedia). Cardiolipin biosynthesis occurs mainly in the mitochondria, but there also exists an alternative synthesis route for CDP-diacylglycerol that takes place in the endoplasmic reticulum. This second route may supplement this pathway. All membrane-localized enzymes are coloured dark green in the image. First, dihydroxyacetone phosphate (or glycerone phosphate) from glycolysis is used by the cytosolic enzyme glycerol-3-phosphate dehydrogenase [NAD(+)] to synthesize sn-glycerol 3-phosphate. Second, the mitochondrial outer membrane enzyme glycerol-3-phosphate acyltransferase esterifies an acyl-group to the sn-1 position of sn-glycerol 3-phosphate to form 1-acyl-sn-glycerol 3-phosphate (lysophosphatidic acid or LPA). Third, the enzyme 1-acyl-sn-glycerol-3-phosphate acyltransferase converts LPA into phosphatidic acid (PA or 1,2-diacyl-sn-glycerol 3-phosphate) by esterifying an acyl-group to the sn-2 position of the glycerol backbone. PA is then transferred to the inner mitochondrial membrane to continue cardiolipin synthesis. Fourth, magnesium-dependent phosphatidate cytidylyltransferase catalyzes the conversion of PA into CDP-diacylglycerol. Fifth, CDP-diacylglycerol--glycerol-3-phosphate 3-phosphatidyltransferase synthesizes phosphatidylglycerophosphate (PGP). Sixth, phosphatidylglycerophosphatase and protein-tyrosine phosphatase dephosphorylates PGP to form phosphatidylglycerol (PG). Last, cardiolipin synthase catalyzes the synthesis of cardiolipin by transferring a phosphatidyl group from a second CDP-diacylglycerol to PG. It requires a divalent metal cation cofactor.

## References
PMID 15057822, PMID 22673903, PMID 15489334, PMID 15632090